One subsystem of mergedModel (LewisLabUCSD/celegans_reconciliation), a genome-scale metabolic model of Caenorhabditis elegans: 3 reactions and 1 gene.

1. L-Arginine amidinohydrolase
   H2O + L-Arginine => Ornithine + Urea  (cytosol)
   Genes: argn-1 [WBGene00020658]
   Note: GENE_LIST: T21F4.1
Equation: [c] : arg-L + h2o = orn + urea

2. D-4-Hydroxy-2-oxoglutarate glyoxylate-lyase
   4-Hydroxy-2-oxoglutarate <=> Pyruvate + Glyoxylate  (mitochondrion)
   Genes: unknown gene
   Note: GENE_LIST:
Equation: [m] : 4h2oglt = glx + pyr

3. D-4-Hydroxy-2-oxoglutarate glyoxylate-lyase
   4-Hydroxy-2-oxoglutarate <=> Pyruvate + Glyoxylate  (cytosol)
   Genes: unknown gene
   Note: GENE_LIST:
Equation: [c] : 4h2oglt = glx + pyr

Subsystem: Arginine and Proline metabolism